Biotin metabolism - Pseudomonas syringae CC1557
KEGG pathway psyr00780
Organism: Pseudomonas syringae CC1557 (Prokaryotes > Bacteria > other Gammaproteobacteria > Pseudomonas)
The steps and any description are KEGG's general ones. This genome's genes are matched to them by orthology.
Class: Metabolism > Metabolism of cofactors and vitamins

Pimeloyl-ACP biosynthesis, BioC-BioH pathway, malonyl-ACP => pimeloyl-ACP (module M00572, complete in this genome)
1. Malonyl-[acyl-carrier protein] => Malonyl-[acp] methyl ester. S-Adenosyl-L-methionine + Malonyl-[acyl-carrier protein] <=> S-Adenosyl-L-homocysteine + Malonyl-[acp] methyl ester (R09543, EC 2.1.1.197). Catalysed by malonyl-CoA O-methyltransferase: N018_02385.
2. Malonyl-[acp] methyl ester => 3-Ketoglutaryl-[acp] methyl ester. Malonyl-[acp] methyl ester + Malonyl-[acyl-carrier protein] <=> 3-Ketoglutaryl-[acp] methyl ester + CO2 + Acyl-carrier protein (R10115, EC 2.3.1.179, 2.3.1.41). Catalysed by 3-oxoacyl-[acyl-carrier-protein] synthase I: N018_09420; 3-oxoacyl-[acyl-carrier-protein] synthase II: N018_18035, N018_02010.
3. 3-Ketoglutaryl-[acp] methyl ester => 3-Hydroxyglutaryl-[acp] methyl ester. 3-Ketoglutaryl-[acp] methyl ester + NADPH + H+ <=> 3-Hydroxyglutaryl-[acp] methyl ester + NADP+ (R10116, EC 1.1.1.100). Catalysed by 3-oxoacyl-[acyl-carrier protein] reductase: fabG (N018_18045), fabG (N018_04815), fabG (N018_02015), N018_05830, N018_03640, N018_08795.
4. 3-Hydroxyglutaryl-[acp] methyl ester => Enoylglutaryl-[acp] methyl ester. 3-Hydroxyglutaryl-[acp] methyl ester <=> Enoylglutaryl-[acp] methyl ester + H2O (R10117, EC 4.2.1.59). Catalysed by 3-hydroxyacyl-[acyl-carrier-protein] dehydratase: N018_18935.
5. Enoylglutaryl-[acp] methyl ester => Glutaryl-[acp] methyl ester. Enoylglutaryl-[acp] methyl ester + NADPH + H+ <=> Glutaryl-[acp] methyl ester + NADP+ (R10118, EC 1.3.1.10). Catalysed by enoyl-[acyl-carrier protein] reductase I: N018_17505.
6. Glutaryl-[acp] methyl ester => 3-Ketopimeloyl-[acp] methyl ester. Glutaryl-[acp] methyl ester + Malonyl-[acyl-carrier protein] <=> 3-Ketopimeloyl-[acp] methyl ester + CO2 + Acyl-carrier protein (R10119, EC 2.3.1.179, 2.3.1.41). Catalysed by 3-oxoacyl-[acyl-carrier-protein] synthase I: N018_09420; 3-oxoacyl-[acyl-carrier-protein] synthase II: N018_18035, N018_02010.
7. 3-Ketopimeloyl-[acp] methyl ester => 3-Hydroxypimeloyl-[acp] methyl ester. 3-Ketopimeloyl-[acp] methyl ester + NADPH + H+ <=> 3-Hydroxypimeloyl-[acp] methyl ester + NADP+ (R10120, EC 1.1.1.100). Catalysed by 3-oxoacyl-[acyl-carrier protein] reductase: fabG, N018_05830, N018_03640, N018_08795.
8. 3-Hydroxypimeloyl-[acp] methyl ester => Enoylpimeloyl-[acp] methyl ester. 3-Hydroxypimeloyl-[acp] methyl ester <=> Enoylpimeloyl-[acp] methyl ester + H2O (R10121, EC 4.2.1.59). Catalysed by 3-hydroxyacyl-[acyl-carrier-protein] dehydratase: N018_18935.
9. Enoylpimeloyl-[acp] methyl ester => Pimeloyl-[acyl-carrier protein] methyl ester. Enoylpimeloyl-[acp] methyl ester + NADPH + H+ <=> Pimeloyl-[acyl-carrier protein] methyl ester + NADP+ (R10122, EC 1.3.1.10). Catalysed by enoyl-[acyl-carrier protein] reductase I: N018_17505.
10. Pimeloyl-[acyl-carrier protein] methyl ester => Pimeloyl-[acyl-carrier protein]. Pimeloyl-[acyl-carrier protein] methyl ester + H2O <=> Pimeloyl-[acyl-carrier protein] + Methanol (R09725, EC 3.1.1.85). Catalysed by pimeloyl-[acyl-carrier protein] methyl ester esterase: N018_02380.

Biotin biosynthesis, pimeloyl-ACP/CoA => biotin (module M00123, complete in this genome)
1. Pimeloyl-[acyl-carrier protein] => 8-Amino-7-oxononanoate. Pimeloyl-[acyl-carrier protein] + L-Alanine <=> 8-Amino-7-oxononanoate + Acyl-carrier protein + CO2 (R10124, EC 2.3.1.47). Catalysed by 8-amino-7-oxononanoate synthase: N018_02375.
2. New starting compound: Pimeloyl-CoA => 8-Amino-7-oxononanoate. Pimeloyl-CoA + L-Alanine <=> 8-Amino-7-oxononanoate + CoA + CO2 (R03210, EC 2.3.1.47). Catalysed by 8-amino-7-oxononanoate synthase: N018_02375.
3. 8-Amino-7-oxononanoate => 7,8-Diaminononanoate. S-Adenosyl-L-methionine + 8-Amino-7-oxononanoate <=> S-Adenosyl-4-methylthio-2-oxobutanoate + 7,8-Diaminononanoate (R03231, EC 2.6.1.62). Catalysed by adenosylmethionine---8-amino-7-oxononanoate aminotransferase: N018_02175.
4. 7,8-Diaminononanoate => Dethiobiotin. ATP + 7,8-Diaminononanoate + CO2 <=> ADP + Orthophosphate + Dethiobiotin (R03182, EC 6.3.3.3). Catalysed by dethiobiotin synthetase: N018_02390.
5. Dethiobiotin => Biotin. Dethiobiotin + Sulfur donor + 2 S-Adenosyl-L-methionine + 2 e- + 2 H+ <=> Biotin + 2 L-Methionine + 2 5'-Deoxyadenosine (R01078, EC 2.8.1.6). Catalysed by biotin synthase: N018_02370.

Further reactions
8-Amino-7-(carboxyamino)nonanoate => Dethiobiotin. 8-Amino-7-(carboxyamino)nonanoate + ATP <=> Dethiobiotin + ADP + Orthophosphate (R12934, EC 6.3.3.3). Catalysed by dethiobiotin synthetase: N018_02390.
Biotin => Biotinyl-5'-AMP. ATP + Biotin <=> Diphosphate + Biotinyl-5'-AMP (R01074, EC 6.3.4.15). Catalysed by BirA family transcriptional regulator, biotin operon repressor / biotin---[acetyl-CoA-carboxylase] ligase: N018_02930.
Biotinyl-5'-AMP => Holo-[carboxylase]. Biotinyl-5'-AMP + Apo-[carboxylase] <=> AMP + Holo-[carboxylase] (R05145, EC 6.3.4.15). Catalysed by BirA family transcriptional regulator, biotin operon repressor / biotin---[acetyl-CoA-carboxylase] ligase: N018_02930.

Modules complete in this genome
Biotin biosynthesis, pimeloyl-ACP/CoA => biotin (M00123)
Pimeloyl-ACP biosynthesis, BioC-BioH pathway, malonyl-ACP => pimeloyl-ACP (M00572)
